Stanieria-Cyanosphaera (paromita98/RECONSTRUCTION-OF-GENOME-SCALE-METABOLIC-MODEL): L-methionine biosynthesis I
Organism: Stanieria cyanosphaera
10 reactions and 2 genes.

1. L-Cysteine hydrogen-sulfide-lyase (deaminating; pyruvate-forming) (rxn00566_c0), EC 4.4.1.1, 4.4.1.28
   H2O + L-Cysteine => H+ + Pyruvate + NH3 + H2S  (cytosol)
   Genes: NC_019748_1_4295754_4296686
   KEGG R00782; MetaNetX MNXR96994

2. L-Cystine L-Cysteine-lyase (deaminating) (rxn01735_c0), EC 4.4.1.13, 4.4.1.6, 4.4.1.8
   H2O + L-Cystine <=> Pyruvate + NH3 + Thiocysteine  (cytosol)
   KEGG R02408; MetaNetX MNXR96943

3. Cystathionine L-homocysteine-lyase (deaminating) (rxn00950_c0), EC 4.4.1.13, 4.4.1.6, 4.4.1.8
   H2O + Cystathionine => Pyruvate + NH3 + Homocysteine  (cytosol)

4. 5-Methyltetrahydrofolate:L-homocysteine S-methyltransferase (rxn00693_c0), EC 2.1.1.13
   Homocysteine + 5-Methyltetrahydrofolate => L-Methionine + Tetrahydrofolate  (cytosol)
   Genes: NC_019748_1_4887975_4891514
   KEGG R00946; MetaNetX MNXR101481

5. 5-Methyltetrahydropteroyltri-L-glutamate:L-homocysteine S-methyltransferase (rxn03052_c0), EC 2.1.1.14
   Homocysteine + 5-Methyltetrahydropteroyltri-L-glutamate => L-Methionine + Tetrahydropteroyltri-L-glutamate  (cytosol)
   KEGG R04405; MetaNetX MNXR101555

6. 5-methyltetrahydropteroyltri-L-glutamate:L-selenohomocysteine Se-methyltransferase (rxn16206_c0), EC 2.1.1.13
   5-Methyltetrahydropteroyltri-L-glutamate + Selenohomocysteine <=> Tetrahydropteroyltri-L-glutamate + Selenomethionine  (cytosol)
   Genes: NC_019748_1_4887975_4891514

7. Selenocystathionine L-homocysteine-lyase (deaminating) (rxn03379_c0), EC 4.4.1.13, 4.4.1.6, 4.4.1.8
   H2O + Selenocystathionine => Pyruvate + NH3 + Selenohomocysteine  (cytosol)
   KEGG R04941; MetaNetX MNXR104316

8. S-Alkyl-L-cysteine alkylthiol-lyase (deaminating) (rxn06282_c0), EC 4.4.1.13, 4.4.1.6, 4.4.1.8
   H2O + H+ + S-Alkyl-L-cysteine => Pyruvate + NH3 + Alkyl thiol  (cytosol)
   KEGG R02953; MetaNetX MNXR107849

9. RS-CH2-CH(NH3+)COO- thiol-lyase (deaminating) (rxn06404_c0), EC 4.4.1.13, 4.4.1.6, 4.4.1.8
   H2O + H+ + S-Aryl-L-cysteine => Pyruvate + NH3 + RSH  (cytosol)
   KEGG R03528; MetaNetX MNXR108231

10. L-cystathionine L-homocysteine-lyase (deaminating; pyruvate-forming) (rxn15166_c0), EC 4.4.1.13, 4.4.1.6, 4.4.1.8
   H2O + (2R)-2-azaniumyl-4-{[(2R)-2-azaniumyl-2-carboxylatoethyl]sulfanyl}butanoate => Pyruvate + NH3 + Homocysteine  (cytosol)

Genes: NC_019748_1_4295754_4296686, NC_019748_1_4887975_4891514